Glycine, serine and threonine metabolism in an organism or community that the file does not name
Subsystem of workspaceTestingODEs (franciscozorrilla/Chalmers-iGEM2018), a genome-scale metabolic model of an organism or community that the file does not name. It holds 4 reactions.

reaction | equation | compartment | EC | gene rule | PMID
R00751: L-threonine acetaldehyde-lyase (glycine-forming) | L-Threonine <=> Acetaldehyde + Glycine | c_bth | 4.1.2.5 | - | -
R06171: L-Allothreonine acetaldehyde-lyase | L-Allothreonine <=> Acetaldehyde + Glycine | c_bth | 4.1.2.5 | - | -
R02722: L-serine hydro-lyase [adding 1-C-(indol-3-yl)glycerol 3-phosphate; | L-Serine + Indoleglycerol phosphate => Glyceraldehyde 3-phosphate + H2O + L-Tryptophan | c_bth | 4.2.1.20 | - | -
R03815: dihydrolipoylprotein:NAD+ oxidoreductase | NAD+ + Dihydrolipoylprotein => NADH + Lipoylprotein | c_bth | 1.8.1.4 | - | -